Organism: Haemophilus sputorum CCUG 13788
Category: Metabolite Pathway / Metabolic
Propagated by homology from SMP0000834

## Summary
This pathway shows the biosynthesis of methionine, which is an energy-costly process. Lysine biosynthesis produces L-Aspartate-semialdehyde, which later on is catalyzed to L-homoserine by bifunctional aspartokinase (also named homoserine dehydrogenase) 1 and 2. Homoserine is then activated by O-succinylation to form O-succinyl-L-homoserine via homoserine O-succinyltransferase (metA). Combining with L-cysteine, O-succinyl-L-homoserine form L-cystathionine and succinic acid by cystathionine gamma-synthase (metB). Cleavage of L-cystathionine by cystathionine beta-lyase (metC) or Protein MalY(as ) generates two small molecules: homocysteine and 2-aminoprop-2-enoate. Methionine synthase(MetH) or 5-methyltetrahydropteroyltriglutamate--homocysteine methyltransferase(MetE) will catalyzehomocysteine to form the final product: methionine. In E.coli, MetH can only function with existence of cobalamin (Vitamin B12), which can be available in the guy; without cobalamin, MetE will not be repressed so that it will catalyze the methionine. Methionine can be transported out of cell (into periplasmic space) by leucine efflux transporter.

Pathway: Methionine Biosynthesis (SMP0395070)